EMBL GEMs Allisonella histaminiformans DSM 15230: Transport, Inner Membrane
Organism: Allisonella histaminiformans DSM 15230
86 reactions and 24 genes.
The model file names no subsystems; reactions are grouped by the subsystem or pathway that their identifiers have in BiGG, VMH, KEGG or MetaCyc, so a group may be only a fragment of its pathway.

- 1,2-Diacyl-sn-glycerol (didodecanoyl, n-C12:0) [periplasm] => 1,2-Diacyl-sn-glycerol (didodecanoyl, n-C12:0) [cytosol]. 1,2 diacylglycerol transport via flipping (periplasm to cytoplasm, n-C12:0), no gene assigned.
- 1,2-Diacyl-sn-glycerol (ditetradecanoyl, n-C14:0) [periplasm] => 1,2-Diacyl-sn-glycerol (ditetradecanoyl, n-C14:0) [cytosol]. 1,2 diacylglycerol transport via flipping (periplasm to cytoplasm, n-C14:0), no gene assigned.
- 1,2-Diacyl-sn-glycerol (ditetradec-7-enoyl, n-C14:1) [periplasm] => 1,2-Diacyl-sn-glycerol (ditetradec-7-enoyl, n-C14:1) [cytosol]. 1,2 diacylglycerol transport via flipping (periplasm to cytoplasm, n-C14:1), no gene assigned.
- 1,2-Diacyl-sn-glycerol (dihexadecanoyl, n-C16:0) [periplasm] => 1,2-Diacyl-sn-glycerol (dihexadecanoyl, n-C16:0) [cytosol]. 1,2 diacylglycerol transport via flipping (periplasm to cytoplasm, n-C16:0), no gene assigned.
- 1,2-Diacyl-sn-glycerol (dihexadec-9-enoyl, n-C16:1) [periplasm] => 1,2-Diacyl-sn-glycerol (dihexadec-9-enoyl, n-C16:1) [cytosol]. 1,2 diacylglycerol transport via flipping (periplasm to cytoplasm, n-C16:1), no gene assigned.
- 1,2-Diacyl-sn-glycerol (dioctadecanoyl, n-C18:0) [periplasm] => 1,2-Diacyl-sn-glycerol (dioctadecanoyl, n-C18:0) [cytosol]. 1,2 diacylglycerol transport via flipping (periplasm to cytoplasm, n-C18:0), no gene assigned.
- 1,2-Diacyl-sn-glycerol (dioctadec-11-enoyl, n-C18:1) [periplasm] => 1,2-Diacyl-sn-glycerol (dioctadec-11-enoyl, n-C18:1) [cytosol]. 1,2 diacylglycerol transport via flipping (periplasm to cytoplasm, n-C18:1), no gene assigned.
- 2-hexadec-9-enoyl-sn-glycerol 3-phosphate [periplasm] => 2-hexadec-9-enoyl-sn-glycerol 3-phosphate [cytosol]. 2-Acyl-sn-glycero-3-phosphatidate (n-C16:1) transporter via facilitated diffusion (periplasm), no gene assigned.
- 2-Acyl-sn-glycero-3-phosphoethanolamine (n-C14:1) [periplasm] => 2-Acyl-sn-glycero-3-phosphoethanolamine (n-C14:1) [cytosol]. 2-Acyl-sn-glycero-3-phosphoethanolamine (n-C14:1) transporter via facilitated diffusion (periplasm), no gene assigned.
- 2-Acyl-sn-glycero-3-phosphoglycerol (n-C12:0) [periplasm] => 2-Acyl-sn-glycero-3-phosphoglycerol (n-C12:0) [cytosol]. 2-Acyl-sn-glycero-3-phosphoglycerol (n-C12:0) transporter via facilitated diffusion (periplasm), no gene assigned.
- 2-Acyl-sn-glycero-3-phosphoglycerol (n-C14:0) [periplasm] => 2-Acyl-sn-glycero-3-phosphoglycerol (n-C14:0) [cytosol]. 2-Acyl-sn-glycero-3-phosphoglycerol (n-C14:0) transporter via facilitated diffusion (periplasm), no gene assigned.
- 2-Acyl-sn-glycero-3-phosphoglycerol (n-C14:1) [periplasm] => 2-Acyl-sn-glycero-3-phosphoglycerol (n-C14:1) [cytosol]. 2-Acyl-sn-glycero-3-phosphoglycerol (n-C14:1) transporter via facilitated diffusion (periplasm), no gene assigned.
- 2-Acyl-sn-glycero-3-phosphoglycerol (n-C16:0) [periplasm] => 2-Acyl-sn-glycero-3-phosphoglycerol (n-C16:0) [cytosol]. 2-Acyl-sn-glycero-3-phosphoglycerol (n-C16:0) transporter via facilitated diffusion (periplasm), no gene assigned.
- 2-Acyl-sn-glycero-3-phosphoglycerol (n-C18:0) [periplasm] => 2-Acyl-sn-glycero-3-phosphoglycerol (n-C18:0) [cytosol]. 2-Acyl-sn-glycero-3-phosphoglycerol (n-C18:0) transporter via facilitated diffusion (periplasm), no gene assigned.
- 2-Oxobutanoate [cytosol] + H+ [cytosol] => H+ [periplasm] + 2-Oxobutanoate [periplasm]. 2-oxobutanoate transport out via proton symport (periplasm), no gene assigned.
- Adenine [periplasm] + H+ [periplasm] <=> Adenine [cytosol] + H+ [cytosol]. Adenine transport via proton symport (reversible) (periplasm), encoded by WP_091363202.1.
- ATP [cytosol] + H2O [cytosol] + D-Alanyl-D-alanine [periplasm] => ADP [cytosol] + D-Alanyl-D-alanine [cytosol] + H+ [cytosol] + Phosphate [cytosol]. D-alanyl-D-alanine (DalaDala) transport via ABC system (periplasm), no gene assigned.
- ATP [cytosol] + H2O [cytosol] + L-Arginine [periplasm] => ADP [cytosol] + L-Arginine [cytosol] + H+ [cytosol] + Phosphate [cytosol]. L-arginine transport via ABC system (periplasm) (EC 3.6.3.21), encoded by WP_091363362.1 and WP_091365430.1.
- L-Asparagine [periplasm] + H+ [periplasm] <=> L-Asparagine [cytosol] + H+ [cytosol]. L-asparagine reversible transport via proton symport (periplasm), no gene assigned.
- L-Aspartate [periplasm] + H+ [periplasm] => L-Aspartate [cytosol] + H+ [cytosol]. L-aspartate transport in via proton symport (periplasm), encoded by WP_091365566.1.
- Formaldehyde [periplasm] <=> Formaldehyde [cytosol]. Formaldehyde transport via diffusion (periplasm), spontaneous (no gene).
- GTP [cytosol] + H2O [cytosol] + Fe2+ [periplasm] => Fe2+ [cytosol] + GDP [cytosol] + H+ [cytosol] + Phosphate [cytosol]. Iron (II) transport via ABC system (GTP) (periplasm), encoded by WP_091364192.1.
- GTP [cytosol] + H2O [cytosol] + Fe3+ [periplasm] => Fe3+ [cytosol] + GDP [cytosol] + H+ [cytosol] + Phosphate [cytosol]. Iron (III) transport via ABC system (GTP) (periplasm), encoded by WP_091364192.1.
- ATP [cytosol] + Enterochelin [cytosol] + H2O [cytosol] => ADP [cytosol] + H+ [cytosol] + Phosphate [cytosol] + Enterochelin [periplasm]. Enterochelin transport2 via ABC system periplasm, no gene assigned.
- ATP [cytosol] + H2O [cytosol] + L-Glutamine [periplasm] => ADP [cytosol] + L-Glutamine [cytosol] + H+ [cytosol] + Phosphate [cytosol]. L-glutamine transport via ABC system (periplasm) (EC 3.6.3.21), encoded by (WP_091363362.1 and WP_091365430.1) or (WP_091362982.1 and WP_091363362.1 and WP_091363364.1) or (WP_091362982.1 and WP_091363362.1 and WP_091365430.1).
- 4-Aminobutanoate [cytosol] + L-Glutamate [periplasm] <=> L-Glutamate [cytosol] + 4-Aminobutanoate [periplasm]. 4-aminobutyrate/glutamate antiport (periplasm), encoded by WP_091364429.1.
- L-Glutamate [periplasm] + H+ [periplasm] <=> L-Glutamate [cytosol] + H+ [cytosol]. L-glutamate transport via proton symport, reversible (periplasm), encoded by WP_091365566.1.
- Glycerol [cytosol] <=> Glycerol [periplasm]. Glycerol transport via channel (periplasm), spontaneous (no gene).
- Guanine [periplasm] + H+ [periplasm] => Guanine [cytosol] + H+ [cytosol]. Guanine transport in via proton symport (periplasm), encoded by WP_091363202.1.
- Guanine [periplasm] <=> Guanine [cytosol]. Guanine transport via diffusion (periplasm), no gene assigned.
- H2O [periplasm] <=> H2O [cytosol]. H2O transport via diffusion (periplasm), spontaneous (no gene).
- ATP [cytosol] + H2O [cytosol] + L-Histidine [periplasm] => ADP [cytosol] + H+ [cytosol] + L-Histidine [cytosol] + Phosphate [cytosol]. L-histidine transport via ABC system (periplasm) (EC 3.6.3.21), encoded by WP_091363362.1 and WP_091365430.1.
- H+ [periplasm] + Hypoxanthine [periplasm] => H+ [cytosol] + Hypoxanthine [cytosol]. Hypoxanthine transport in via proton symport (periplasm), encoded by WP_091363202.1.
- Hypoxanthine [periplasm] <=> Hypoxanthine [cytosol]. Hypoxanthine transport (periplasm), no gene assigned.
- ATP [cytosol] + H2O [cytosol] + L-Isoleucine [periplasm] => ADP [cytosol] + H+ [cytosol] + L-Isoleucine [cytosol] + Phosphate [cytosol]. L-isoleucine transport via ABC system (periplasm), no gene assigned.
- H+ [periplasm] + L-Isoleucine [periplasm] <=> H+ [cytosol] + L-Isoleucine [cytosol]. L-isoleucine reversible transport via proton symport (periplasm), encoded by WP_091364057.1.
- H+ [cytosol] + Indole [cytosol] => H+ [periplasm] + Indole [periplasm]. Indole transport via proton symport, irreversible (periplasm), encoded by WP_091363248.1 or WP_091364683.1 or (WP_091364680.1 and WP_091364683.1) or (WP_091364680.1 and WP_091364683.1 and WP_091364748.1).
- ATP [cytosol] + H2O [cytosol] + KDO(2)-lipid IV(A) [cytosol] => ADP [cytosol] + H+ [cytosol] + Phosphate [cytosol] + KDO(2)-lipid IV(A) [periplasm]. KDO(2)-lipid IV A transport via ABC system (periplasm), encoded by WP_091364175.1 or WP_091364657.1.
- H+ [periplasm] + L-Leucine [periplasm] <=> H+ [cytosol] + L-Leucine [cytosol]. L-leucine reversible transport via proton symport (periplasm), encoded by WP_091364057.1.
- ATP [cytosol] + H2O [cytosol] + L-Lysine [periplasm] => ADP [cytosol] + H+ [cytosol] + L-Lysine [cytosol] + Phosphate [cytosol]. L-lysine transport via ABC system (periplasm) (EC 3.6.3.21), encoded by WP_091363362.1 and WP_091365430.1.
- H+ [periplasm] + L-Lysine [periplasm] => H+ [cytosol] + L-Lysine [cytosol]. L-lysine transport in via proton symport (periplasm), encoded by WP_091365167.1.
- ATP [cytosol] + H2O [cytosol] + 1,2-didodecanoyl-sn-glycerol 3-phosphate [cytosol] => ADP [cytosol] + H+ [cytosol] + Phosphate [cytosol] + 1,2-didodecanoyl-sn-glycerol 3-phosphate [periplasm]. Phosphatidate transport via ABC system (n-C12:0, periplasm), encoded by WP_091364175.1 or WP_091364657.1.
- ATP [cytosol] + H2O [cytosol] + 1,2-ditetradecanoyl-sn-glycerol 3-phosphate [cytosol] => ADP [cytosol] + H+ [cytosol] + Phosphate [cytosol] + 1,2-ditetradecanoyl-sn-glycerol 3-phosphate [periplasm]. Phosphatidate transport via ABC system (n-C14:0, periplasm), encoded by WP_091364175.1 or WP_091364657.1.
- ATP [cytosol] + H2O [cytosol] + 1,2-ditetradec-7-enoyl-sn-glycerol 3-phosphate [cytosol] => ADP [cytosol] + H+ [cytosol] + Phosphate [cytosol] + 1,2-ditetradec-7-enoyl-sn-glycerol 3-phosphate [periplasm]. Phosphatidate transport via ABC system (n-C14:1, periplasm), encoded by WP_091364175.1 or WP_091364657.1.
- ATP [cytosol] + H2O [cytosol] + 1,2-dihexadecanoyl-sn-glycerol 3-phosphate [cytosol] => ADP [cytosol] + H+ [cytosol] + Phosphate [cytosol] + 1,2-dihexadecanoyl-sn-glycerol 3-phosphate [periplasm]. Phosphatidate transport via ABC system (n-C16:0, periplasm), encoded by WP_091364175.1 or WP_091364657.1.
- ATP [cytosol] + H2O [cytosol] + 1,2-dihexadec-9-enoyl-sn-glycerol 3-phosphate [cytosol] => ADP [cytosol] + H+ [cytosol] + Phosphate [cytosol] + 1,2-dihexadec-9-enoyl-sn-glycerol 3-phosphate [periplasm]. Phosphatidate transport via ABC system (n-C16:1, periplasm), encoded by WP_091364175.1 or WP_091364657.1.
- ATP [cytosol] + H2O [cytosol] + 1,2-dioctadecanoyl-sn-glycerol 3-phosphate [cytosol] => ADP [cytosol] + H+ [cytosol] + Phosphate [cytosol] + 1,2-dioctadecanoyl-sn-glycerol 3-phosphate [periplasm]. Phosphatidate transport via ABC system (n-C18:0, periplasm), encoded by WP_091364175.1 or WP_091364657.1.
- ATP [cytosol] + H2O [cytosol] + 1,2-dioctadec-11-enoyl-sn-glycerol 3-phosphate [cytosol] => ADP [cytosol] + H+ [cytosol] + Phosphate [cytosol] + 1,2-dioctadec-11-enoyl-sn-glycerol 3-phosphate [periplasm]. Phosphatidate transport via ABC system (n-C18:1, periplasm), encoded by WP_091364175.1 or WP_091364657.1.
- ATP [cytosol] + H2O [cytosol] + Phosphatidylethanolamine (didodecanoyl, n-C12:0) [cytosol] => ADP [cytosol] + H+ [cytosol] + Phosphate [cytosol] + Phosphatidylethanolamine (didodecanoyl, n-C12:0) [periplasm]. Phosphatidylethanolamine transport via ABC system (n-C12:0, periplasm), encoded by WP_091364175.1 or WP_091364657.1 or WP_091365521.1.
- ATP [cytosol] + H2O [cytosol] + Phosphatidylethanolamine (ditetradecanoyl, n-C14:0) [cytosol] => ADP [cytosol] + H+ [cytosol] + Phosphate [cytosol] + Phosphatidylethanolamine (ditetradecanoyl, n-C14:0) [periplasm]. Phosphatidylethanolamine transport via ABC system (n-C14:0, periplasm), encoded by WP_091364175.1 or WP_091364657.1.
- ATP [cytosol] + H2O [cytosol] + Phosphatidylethanolamine (ditetradec-7-enoyl, n-C14:1) [cytosol] => ADP [cytosol] + H+ [cytosol] + Phosphate [cytosol] + Phosphatidylethanolamine (ditetradec-7-enoyl, n-C14:1) [periplasm]. Phosphatidylethanolamine transport via ABC system (n-C14:1, periplasm), encoded by WP_091364175.1 or WP_091364657.1.
- ATP [cytosol] + H2O [cytosol] + Phosphatidylethanolamine (dihexadecanoyl, n-C16:0) [cytosol] => ADP [cytosol] + H+ [cytosol] + Phosphate [cytosol] + Phosphatidylethanolamine (dihexadecanoyl, n-C16:0) [periplasm]. Phosphatidylethanolamine transport via ABC system (n-C16:0, periplasm), encoded by WP_091364175.1 or WP_091364657.1 or WP_091365521.1.
- ATP [cytosol] + H2O [cytosol] + Phosphatidylethanolamine (dihexadec-9enoyl, n-C16:1) [cytosol] => ADP [cytosol] + H+ [cytosol] + Phosphate [cytosol] + Phosphatidylethanolamine (dihexadec-9enoyl, n-C16:1) [periplasm]. Phosphatidylethanolamine transport via ABC system (n-C16:1, periplasm), encoded by WP_091364175.1 or WP_091364657.1 or WP_091365521.1.
- ATP [cytosol] + H2O [cytosol] + Phosphatidylethanolamine (dioctadecanoyl, n-C18:0) [cytosol] => ADP [cytosol] + H+ [cytosol] + Phosphate [cytosol] + Phosphatidylethanolamine (dioctadecanoyl, n-C18:0) [periplasm]. Phosphatidylethanolamine transport via ABC system (n-C18:0, periplasm), encoded by WP_091364175.1 or WP_091364657.1 or WP_091365521.1.
- ATP [cytosol] + H2O [cytosol] + Phosphatidylethanolamine (dioctadec-11-enoyl, n-C18:1) [cytosol] => ADP [cytosol] + H+ [cytosol] + Phosphate [cytosol] + Phosphatidylethanolamine (dioctadec-11-enoyl, n-C18:1) [periplasm]. Phosphatidylethanolamine transport via ABC system (n-C18:1, periplasm), encoded by WP_091364175.1 or WP_091364657.1 or WP_091365521.1.
- ATP [cytosol] + H2O [cytosol] + Phosphatidylglycerol (didodecanoyl, n-C12:0) [cytosol] => ADP [cytosol] + H+ [cytosol] + Phosphate [cytosol] + Phosphatidylglycerol (didodecanoyl, n-C12:0) [periplasm]. Phosphatidylglycerol transport via ABC system (n-C12:0, periplasm), encoded by WP_091364175.1 or WP_091364657.1.
- ATP [cytosol] + H2O [cytosol] + Phosphatidylglycerol (ditetradecanoyl, n-C14:0) [cytosol] => ADP [cytosol] + H+ [cytosol] + Phosphate [cytosol] + Phosphatidylglycerol (ditetradecanoyl, n-C14:0) [periplasm]. Phosphatidylglycerol transport via ABC system (n-C14:0, periplasm), encoded by WP_091364175.1 or WP_091364657.1.
- ATP [cytosol] + H2O [cytosol] + Phosphatidylglycerol (ditetradec-7-enoyl, n-C14:1) [cytosol] => ADP [cytosol] + H+ [cytosol] + Phosphate [cytosol] + Phosphatidylglycerol (ditetradec-7-enoyl, n-C14:1) [periplasm]. Phosphatidylglycerol transport via ABC system (n-C14:1, periplasm), encoded by WP_091364175.1 or WP_091364657.1.
- ATP [cytosol] + H2O [cytosol] + Phosphatidylglycerol (dihexadecanoyl, n-C16:0) [cytosol] => ADP [cytosol] + H+ [cytosol] + Phosphate [cytosol] + Phosphatidylglycerol (dihexadecanoyl, n-C16:0) [periplasm]. Phosphatidylglycerol transport via ABC system (n-C16:0, periplasm), encoded by WP_091364175.1 or WP_091364657.1.
- ATP [cytosol] + H2O [cytosol] + Phosphatidylglycerol (dihexadec-9-enoyl, n-C16:1) [cytosol] => ADP [cytosol] + H+ [cytosol] + Phosphate [cytosol] + Phosphatidylglycerol (dihexadec-9-enoyl, n-C16:1) [periplasm]. Phosphatidylglycerol transport via ABC system (n-C16:1, periplasm), encoded by WP_091364175.1 or WP_091364657.1.
- ATP [cytosol] + H2O [cytosol] + Phosphatidylglycerol (dioctadecanoyl, n-C18:0) [cytosol] => ADP [cytosol] + H+ [cytosol] + Phosphate [cytosol] + Phosphatidylglycerol (dioctadecanoyl, n-C18:0) [periplasm]. Phosphatidylglycerol transport via ABC system (n-C18:0, periplasm), encoded by WP_091364175.1 or WP_091364657.1.
- ATP [cytosol] + H2O [cytosol] + Phosphatidylglycerol (dioctadec-11-enoyl, n-C18:1) [cytosol] => ADP [cytosol] + H+ [cytosol] + Phosphate [cytosol] + Phosphatidylglycerol (dioctadec-11-enoyl, n-C18:1) [periplasm]. Phosphatidylglycerol transport via ABC system (n-C18:1, periplasm), encoded by WP_091364175.1 or WP_091364657.1.
- ATP [cytosol] + H2O [cytosol] + Phosphatidylglycerophosphate (didodecanoyl, n-C12:0) [cytosol] => ADP [cytosol] + H+ [cytosol] + Phosphate [cytosol] + Phosphatidylglycerophosphate (didodecanoyl, n-C12:0) [periplasm]. Phosphatidylglycerophosphate transport via ABC system (n-C12:0, periplasm), encoded by WP_091364175.1 or WP_091364657.1 or WP_091365521.1.
- ATP [cytosol] + H2O [cytosol] + Phosphatidylglycerophosphate (ditetradecanoyl, n-C14:0) [cytosol] => ADP [cytosol] + H+ [cytosol] + Phosphate [cytosol] + Phosphatidylglycerophosphate (ditetradecanoyl, n-C14:0) [periplasm]. Phosphatidylglycerophosphate transport via ABC system (n-C14:0, periplasm), encoded by WP_091364175.1 or WP_091364657.1.
- ATP [cytosol] + H2O [cytosol] + Phosphatidylglycerophosphate (dihexadecanoyl, n-C16:0) [cytosol] => ADP [cytosol] + H+ [cytosol] + Phosphate [cytosol] + Phosphatidylglycerophosphate (dihexadecanoyl, n-C16:0) [periplasm]. Phosphatidylglycerophosphate transport via ABC system (n-C16:0, periplasm), encoded by WP_091364175.1 or WP_091364657.1 or WP_091365521.1.
- ATP [cytosol] + H2O [cytosol] + Phosphatidylglycerophosphate (dihexadec-9-enoyl, n-C16:1) [cytosol] => ADP [cytosol] + H+ [cytosol] + Phosphate [cytosol] + Phosphatidylglycerophosphate (dihexadec-9-enoyl, n-C16:1) [periplasm]. Phosphatidylglycerophosphate transport via ABC system (n-C16:1, periplasm), encoded by WP_091364175.1 or WP_091364657.1 or WP_091365521.1.
- ATP [cytosol] + H2O [cytosol] + Phosphatidylglycerophosphate (dioctadecanoyl, n-C18:0) [cytosol] => ADP [cytosol] + H+ [cytosol] + Phosphate [cytosol] + Phosphatidylglycerophosphate (dioctadecanoyl, n-C18:0) [periplasm]. Phosphatidylglycerophosphate transport via ABC system (n-C18:0, periplasm), encoded by WP_091364175.1 or WP_091364657.1 or WP_091365521.1.
- ATP [cytosol] + H2O [cytosol] + Phosphatidylglycerophosphate (dioctadec-11-enoyl, n-C18:1) [cytosol] => ADP [cytosol] + H+ [cytosol] + Phosphate [cytosol] + Phosphatidylglycerophosphate (dioctadec-11-enoyl, n-C18:1) [periplasm]. Phosphatidylglycerophosphate transport via ABC system (n-C18:1, periplasm), encoded by WP_091364175.1 or WP_091364657.1 or WP_091365521.1.
- Sodium [periplasm] + Propionate (n-C3:0) [periplasm] => Sodium [cytosol] + Propionate (n-C3:0) [cytosol]. Na+/Propionate symporter (periplasm), encoded by WP_091363609.1.
- Sodium [periplasm] + L-Proline [periplasm] => Sodium [cytosol] + L-Proline [cytosol]. Na+/Proline-L symporter (periplasm), encoded by WP_091363609.1.
- Ornithine [cytosol] + Putrescine [periplasm] <=> Putrescine [cytosol] + Ornithine [periplasm]. Putrescine/ornithine antiporter (periplasm), encoded by WP_091362797.1.
- H+ [periplasm] + Putrescine [periplasm] => H+ [cytosol] + Putrescine [cytosol]. Putrescine transport in via proton symport, encoded by WP_091362797.1.
- Sodium [periplasm] + L-Serine [periplasm] => Sodium [cytosol] + L-Serine [cytosol]. L-serine via sodium symport (periplasm), encoded by WP_091364184.1.
- D-tartrate [periplasm] <=> D-tartrate [cytosol]. D Tartrate facilitated transport periplasm, no gene assigned.
- Sodium [periplasm] + L-Threonine [periplasm] => Sodium [cytosol] + L-Threonine [cytosol]. L-threonine  via sodium symport (periplasm), encoded by WP_091364184.1.
- H+ [periplasm] + Uracil [periplasm] => H+ [cytosol] + Uracil [cytosol]. Uracil transport in via proton symport (periplasm), encoded by WP_091365061.1.
- ATP [cytosol] + H2O [cytosol] + L-Valine [periplasm] => ADP [cytosol] + H+ [cytosol] + Phosphate [cytosol] + L-Valine [cytosol]. L-valine transport via ABC system (periplasm), no gene assigned.
- H+ [periplasm] + L-Valine [periplasm] <=> H+ [cytosol] + L-Valine [cytosol]. L-valine reversible transport via proton symport (periplasm), encoded by WP_091364057.1.
- H+ [periplasm] + Arsenate [periplasm] <=> Arsenate [cytosol] + H+ [cytosol]. Arsenate reversible transport via symport (periplasm), encoded by WP_091364707.1.
- Arsenate [cytosol] + Sodium [periplasm] => Sodium [cytosol] + Arsenate [periplasm]. Arsenate transporter via sodium antiport (periplasm), no gene assigned.
- ATP [cytosol] + Reduced glutathione [cytosol] + H2O [cytosol] => ADP [cytosol] + H+ [cytosol] + Phosphate [cytosol] + Reduced glutathione [periplasm]. Glutathione export via ABC system (cytoplasm to periplasm), encoded by WP_091365519.1.
- ATP [cytosol] + H2O [cytosol] + Reduced glutathione [periplasm] => ADP [cytosol] + Reduced glutathione [cytosol] + H+ [cytosol] + Phosphate [cytosol]. Reduced glutathione via ABC system (periplasm), no gene assigned.
- Lactose [cytosol] + H+ [periplasm] => H+ [cytosol] + Lactose [periplasm]. Lactose transport via proton aniport (periplasm), encoded by WP_091364515.1.
- H+ [periplasm] + Lactose [periplasm] <=> H+ [cytosol] + Lactose [cytosol]. Lactose transport via proton symport (periplasm), no gene assigned.
- H+ [periplasm] + Melibiose [periplasm] => H+ [cytosol] + Melibiose [cytosol]. Melibiose transport in via symport (periplasm), no gene assigned.
- Melibiose [cytosol] + H+ [periplasm] => H+ [cytosol] + Melibiose [periplasm]. Melibiose transport in via antiport (periplasm), encoded by WP_091364515.1.

Genes: WP_091363202.1, WP_091363362.1, WP_091365430.1, WP_091364707.1, WP_091365566.1, WP_091364192.1, WP_091362982.1, WP_091363364.1, WP_091364429.1, WP_091365519.1, WP_091364057.1, WP_091363248.1, WP_091364683.1, WP_091364680.1, WP_091364748.1, WP_091364175.1, WP_091364657.1, WP_091364515.1, WP_091365167.1, WP_091365521.1, WP_091363609.1, WP_091362797.1, WP_091364184.1, WP_091365061.1